guanosine nucleotides degradation I in an organism or community that the file does not name
Subsystem of ViNE_precursor (diCenzo-GC/ViNE_Reconstruction), a genome-scale metabolic model of an organism or community that the file does not name. It holds 17 reactions and 33 genes.

1. RXN-7609
   Leave_WATER + Leave_GMP -> Leave_Pi + Leave_GUANOSINE  (C)
   Genes: Leave_MtrunA17Chr7g0238911 or Leave_MtrunA17Chr1g0193721 or Leave_MtrunA17Chr4g0069341 or Leave_MtrunA17Chr5g0437011

2. RXN-7609
   Root_WATER + Root_GMP -> Root_Pi + Root_GUANOSINE  (C)
   Genes: Root_MtrunA17Chr7g0238911 or Root_MtrunA17Chr1g0193721 or Root_MtrunA17Chr4g0069341 or Root_MtrunA17Chr5g0437011

3. RXN-7609
   NoduleI_WATER + NoduleI_GMP -> NoduleI_Pi + NoduleI_GUANOSINE  (C)
   Genes: NoduleI_MtrunA17Chr7g0238911 or NoduleI_MtrunA17Chr1g0193721 or NoduleI_MtrunA17Chr4g0069341 or NoduleI_MtrunA17Chr5g0437011

4. guanosine deaminase
   NoduleI_WATER + NoduleI_GUANOSINE -> NoduleI_AMMONIA + NoduleI_XANTHOSINE  (C)

5. RXN0-363
   NoduleI_WATER + NoduleI_XANTHOSINE -> NoduleI_RIBOSE + NoduleI_XANTHINE  (C)
   Genes: NoduleI_MtrunA17Chr4g0066541

6. RXN-7609
   NoduleIId_WATER + NoduleIId_GMP -> NoduleIId_Pi + NoduleIId_GUANOSINE  (C)
   Genes: NoduleIId_MtrunA17Chr7g0238911 or NoduleIId_MtrunA17Chr1g0193721 or NoduleIId_MtrunA17Chr4g0069341 or NoduleIId_MtrunA17Chr5g0437011

7. guanosine deaminase
   NoduleIId_WATER + NoduleIId_GUANOSINE -> NoduleIId_AMMONIA + NoduleIId_XANTHOSINE  (C)

8. RXN0-363
   NoduleIId_WATER + NoduleIId_XANTHOSINE -> NoduleIId_RIBOSE + NoduleIId_XANTHINE  (C)
   Genes: NoduleIId_MtrunA17Chr4g0066541

9. RXN-7609
   NoduleIIp_WATER + NoduleIIp_GMP -> NoduleIIp_Pi + NoduleIIp_GUANOSINE  (C)
   Genes: NoduleIIp_MtrunA17Chr7g0238911 or NoduleIIp_MtrunA17Chr1g0193721 or NoduleIIp_MtrunA17Chr4g0069341 or NoduleIIp_MtrunA17Chr5g0437011

10. guanosine deaminase
   NoduleIIp_WATER + NoduleIIp_GUANOSINE -> NoduleIIp_AMMONIA + NoduleIIp_XANTHOSINE  (C)

11. RXN0-363
   NoduleIIp_WATER + NoduleIIp_XANTHOSINE -> NoduleIIp_RIBOSE + NoduleIIp_XANTHINE  (C)
   Genes: NoduleIIp_MtrunA17Chr4g0066541

12. RXN-7609
   NoduleIZ_WATER + NoduleIZ_GMP -> NoduleIZ_Pi + NoduleIZ_GUANOSINE  (C)
   Genes: NoduleIZ_MtrunA17Chr7g0238911 or NoduleIZ_MtrunA17Chr1g0193721 or NoduleIZ_MtrunA17Chr4g0069341 or NoduleIZ_MtrunA17Chr5g0437011

13. guanosine deaminase
   NoduleIZ_WATER + NoduleIZ_GUANOSINE -> NoduleIZ_AMMONIA + NoduleIZ_XANTHOSINE  (C)

14. RXN0-363
   NoduleIZ_WATER + NoduleIZ_XANTHOSINE -> NoduleIZ_RIBOSE + NoduleIZ_XANTHINE  (C)
   Genes: NoduleIZ_MtrunA17Chr4g0066541

15. RXN-7609
   NoduleIII_WATER + NoduleIII_GMP -> NoduleIII_Pi + NoduleIII_GUANOSINE  (C)
   Genes: NoduleIII_MtrunA17Chr7g0238911 or NoduleIII_MtrunA17Chr1g0193721 or NoduleIII_MtrunA17Chr4g0069341 or NoduleIII_MtrunA17Chr5g0437011

16. guanosine deaminase
   NoduleIII_WATER + NoduleIII_GUANOSINE -> NoduleIII_AMMONIA + NoduleIII_XANTHOSINE  (C)

17. RXN0-363
   NoduleIII_WATER + NoduleIII_XANTHOSINE -> NoduleIII_RIBOSE + NoduleIII_XANTHINE  (C)
   Genes: NoduleIII_MtrunA17Chr4g0066541

Genes: Leave_MtrunA17Chr7g0238911, Leave_MtrunA17Chr1g0193721, Leave_MtrunA17Chr4g0069341, Leave_MtrunA17Chr5g0437011, Root_MtrunA17Chr7g0238911, Root_MtrunA17Chr1g0193721, Root_MtrunA17Chr4g0069341, Root_MtrunA17Chr5g0437011, NoduleI_MtrunA17Chr7g0238911, NoduleI_MtrunA17Chr1g0193721, NoduleI_MtrunA17Chr4g0069341, NoduleI_MtrunA17Chr5g0437011, NoduleI_MtrunA17Chr4g0066541, NoduleIId_MtrunA17Chr7g0238911, NoduleIId_MtrunA17Chr1g0193721, NoduleIId_MtrunA17Chr4g0069341, NoduleIId_MtrunA17Chr5g0437011, NoduleIId_MtrunA17Chr4g0066541, NoduleIIp_MtrunA17Chr7g0238911, NoduleIIp_MtrunA17Chr1g0193721, NoduleIIp_MtrunA17Chr4g0069341, NoduleIIp_MtrunA17Chr5g0437011, NoduleIIp_MtrunA17Chr4g0066541, NoduleIZ_MtrunA17Chr7g0238911, NoduleIZ_MtrunA17Chr1g0193721, NoduleIZ_MtrunA17Chr4g0069341, NoduleIZ_MtrunA17Chr5g0437011, NoduleIZ_MtrunA17Chr4g0066541, NoduleIII_MtrunA17Chr7g0238911, NoduleIII_MtrunA17Chr1g0193721, NoduleIII_MtrunA17Chr4g0069341, NoduleIII_MtrunA17Chr5g0437011, NoduleIII_MtrunA17Chr4g0066541